One subsystem of Acaryochloris marina MBIC11017 (bernardnguyen/RetSynth), a genome-scale metabolic model of Acaryochloris marina MBIC11017: 22 reactions and 13 genes.
The model file names no subsystems; reactions are grouped by the subsystem or pathway that their identifiers have in BiGG, VMH, KEGG or MetaCyc, so a group may be only a fragment of its pathway.

- NADH + 2 H+ + (2E)-Dodecenoyl-[acp] -> NAD + Dodecanoyl-ACP in the cytosol. Dodecanoyl-[acyl-carrier protein]:malonyl-CoA C-acyltransferase(decarboxylating, oxoacyl- and enoyl-reducing) (EC 1.3.1.9, 2.3.1.86), encoded by 329726_._14_._peg_._2917.
- Dodecanoyl-ACP + Malonyl-acyl-carrierprotein- -> CO2 + 3-oxotetradecanoyl-acp + ACP in the cytosol. dodecanoyl-[acyl-carrier-protein]:malonyl-[acyl-carrier-protein] C-acyltransferase (decarboxylating) (EC 2.3.1.179, 2.3.1.180, 2.3.1.41), encoded by ((329726_._14_._peg_._2154 or 329726_._14_._peg_._5131 or 329726_._14_._peg_._954) and (329726_._14_._peg_._565 or 329726_._14_._peg_._6121)) or 329726_._14_._peg_._3381.
- CoA + H+ + hexadecanoyl-acp <-> Palmitoyl-CoA + ACP in the cytosol. [Acyl-carrier-protein] acetyltransferase, encoded by 329726_._14_._peg_._3258.
- H+ + Malonyl-CoA + ACP <-> CoA + Malonyl-acyl-carrierprotein- in the cytosol. Malonyl-CoA:[acyl-carrier-protein] S-malonyltransferase (EC 2.3.1.39, 2.3.1.85, 2.3.1.86), encoded by 329726_._14_._peg_._3258.
- Butyryl-ACP + Malonyl-acyl-carrierprotein- -> CO2 + 3-Oxohexanoyl-[acp] + ACP in the cytosol. butyryl-[acyl-carrier protein]:malonyl-[acyl-carrier-protein] C-acyltransferase (decarboxylating) (EC 2.3.1.179, 2.3.1.180, 2.3.1.41), encoded by ((329726_._14_._peg_._2154 or 329726_._14_._peg_._5131 or 329726_._14_._peg_._954) and (329726_._14_._peg_._565 or 329726_._14_._peg_._6121)) or 329726_._14_._peg_._3381.
- H2O + Octanoyl-ACP <-> H+ + octanoate + ACP in the cytosol. fatty-acyl-ACP hydrolase (EC 3.1.2.-, 3.1.2.14), encoded by 329726_._14_._peg_._5502.
- Acetyl-CoA + ACP <-> CoA + Acetyl-ACP in the cytosol. acetyl-CoA:[acyl-carrier-protein] S-acetyltransferase (EC 2.3.1.179, 2.3.1.180, 2.3.1.38), encoded by (329726_._14_._peg_._2154 or 329726_._14_._peg_._5131 or 329726_._14_._peg_._954) and (329726_._14_._peg_._565 or 329726_._14_._peg_._6121).
- Malonyl-acyl-carrierprotein- + Acetyl-ACP -> CO2 + Acetoacetyl-ACP + ACP in the cytosol. Acyl-[acyl-carrier-protein]:malonyl-[acyl-carrier-protein] C-acyltransferase (decarboxylating) (EC 2.3.1.179, 2.3.1.180, 2.3.1.41), encoded by ((329726_._14_._peg_._2154 or 329726_._14_._peg_._5131 or 329726_._14_._peg_._954) and (329726_._14_._peg_._565 or 329726_._14_._peg_._6121)) or 329726_._14_._peg_._3381.
- H2O + Decanoyl-ACP <-> H+ + Decanoate + ACP in the cytosol. fatty-acyl-ACP hydrolase (EC 3.1.2.-, 3.1.2.14), encoded by 329726_._14_._peg_._5502.
- H+ + Hexanoyl-ACP + Malonyl-acyl-carrierprotein- -> CO2 + 3-oxooctanoyl-acp + ACP in the cytosol. hexanoyl-[acyl-carrier protein]:malonyl-[acyl-carrier-protein] C-acyltransferase (decarboxylating) (EC 2.3.1.179, 2.3.1.180, 2.3.1.41), encoded by ((329726_._14_._peg_._2154 or 329726_._14_._peg_._5131 or 329726_._14_._peg_._954) and (329726_._14_._peg_._565 or 329726_._14_._peg_._6121)) or 329726_._14_._peg_._3381.
- Decanoyl-ACP + Malonyl-acyl-carrierprotein- -> CO2 + 3-oxododecanoyl-acp + ACP in the cytosol. Decanoyl-[acyl-carrier protein]:malonyl-[acyl-carrier-protein] C-acyltransferase (decarboxylating) (EC 2.3.1.179, 2.3.1.180, 2.3.1.41), encoded by ((329726_._14_._peg_._2154 or 329726_._14_._peg_._5131 or 329726_._14_._peg_._954) and (329726_._14_._peg_._565 or 329726_._14_._peg_._6121)) or 329726_._14_._peg_._3381.
- Myristoyl-ACP + Malonyl-acyl-carrierprotein- -> CO2 + 3-oxohexadecanoyl-acp + ACP in the cytosol. Tetradecanoyl-[acyl-carrier protein]:malonyl-[acyl-carrier-protein] C-acyltransferase (decarboxylating) (EC 2.3.1.179, 2.3.1.180, 2.3.1.41), encoded by ((329726_._14_._peg_._2154 or 329726_._14_._peg_._5131 or 329726_._14_._peg_._954) and (329726_._14_._peg_._565 or 329726_._14_._peg_._6121)) or 329726_._14_._peg_._3381.
- Octanoyl-ACP + Malonyl-acyl-carrierprotein- -> CO2 + 3-oxodecanoyl-acp + ACP in the cytosol. Octanoyl-[acyl-carrier protein]:malonyl-[acyl-carrier-protein] C-acyltransferase (decarboxylating) (EC 2.3.1.179, 2.3.1.180, 2.3.1.41), encoded by ((329726_._14_._peg_._2154 or 329726_._14_._peg_._5131 or 329726_._14_._peg_._954) and (329726_._14_._peg_._565 or 329726_._14_._peg_._6121)) or 329726_._14_._peg_._3381.
- NADH + 2 H+ + (2E)-Decenoyl-[acp] -> NAD + Decanoyl-ACP in the cytosol. Decanoyl-[acyl-carrier protein]:malonyl-CoA C-acyltransferase(decarboxylating, oxoacyl- and enoyl-reducing) (EC 1.3.1.9, 2.3.1.86), encoded by 329726_._14_._peg_._2917.
- NADH + 2 H+ + But-2-enoyl-[acyl-carrier protein] -> NAD + Butyryl-ACP in the cytosol. Butyryl-[acyl-carrier protein]:malonyl-CoA C-acyltransferase(decarboxylating, oxoacyl- and enoyl-reducing) (EC 1.3.1.9, 2.3.1.86), encoded by 329726_._14_._peg_._2917.
- NADH + H+ + (2E)-Octadecenoyl-[acp] <-> NAD + Stearoyl-[acyl-carrier protein] in the cytosol. rxn07579 (EC 1.3.1.-, 1.3.1.9), encoded by 329726_._14_._peg_._2917.
- NADH + H+ + (2E)-Octenoyl-[acp] -> NAD + Octanoyl-ACP in the cytosol. Octanoyl-[acyl-carrier protein]:malonyl-CoA C-acyltransferase(decarboxylating, oxoacyl- and enoyl-reducing) (EC 1.3.1.9, 2.3.1.86), encoded by 329726_._14_._peg_._2917.
- ATP + CoA + Palmitate -> PPi + AMP + H+ + Palmitoyl-CoA in the cytosol. Palmitate:CoA ligase (AMP-forming) (EC 6.2.1.3), encoded by 329726_._14_._peg_._1103 or 329726_._14_._peg_._1951 or 329726_._14_._peg_._2615 or 329726_._14_._peg_._5169.
- NADH + H+ + (2E)-Hexadecenoyl-[acp] -> NAD + hexadecanoyl-acp in the cytosol. Hexadecanoyl-[acyl-carrier protein]:malonyl-CoA C-acyltransferase(decarboxylating, oxoacyl- and enoyl-reducing) (EC 1.3.1.9, 2.3.1.86), encoded by 329726_._14_._peg_._2917.
- NAD + Myristoyl-ACP <-> NADH + 2 H+ + (2E)-Tetradecenoyl-[acp] in the cytosol. Tetradecanoyl-[acyl-carrier protein]:malonyl-CoA C-acyltransferase(decarboxylating, oxoacyl- and enoyl-reducing) (EC 1.3.1.9, 2.3.1.86), encoded by 329726_._14_._peg_._2917.
- H2O + (2E)-Tetradecenoyl-[acp] -> HMA in the cytosol. (3R)-3-Hydroxypalmitoyl-[acyl-carrier-protein] hydro-lyase (EC 2.3.1.85, 2.3.1.86, 4.2.1.59), no gene assigned.
- NADH + H+ + (2E)-Hexenoyl-[acp] -> NAD + Hexanoyl-ACP in the cytosol. Hexanoyl-[acyl-carrier protein]:malonyl-CoA C-acyltransferase(decarboxylating, oxoacyl- and enoyl-reducing) (EC 1.3.1.9, 2.3.1.86), encoded by 329726_._14_._peg_._2917.

Genes: 329726_._14_._peg_._2154, 329726_._14_._peg_._5131, 329726_._14_._peg_._954, 329726_._14_._peg_._565, 329726_._14_._peg_._6121, 329726_._14_._peg_._3381, 329726_._14_._peg_._2917, 329726_._14_._peg_._3258, 329726_._14_._peg_._5502, 329726_._14_._peg_._1103, 329726_._14_._peg_._1951, 329726_._14_._peg_._2615, 329726_._14_._peg_._5169

Subsystem: Fatty acid biosynthesis